One subsystem of AGORA2 Helicobacter pylori Hp H 19, a genome-scale metabolic model of Helicobacter pylori Hp H 19, version 2.01: 8 reactions and 8 genes.
Reactions are grouped by the subsystem they have in other AGORA2 strains.

1. Ferrochelatase, Cytosol
   Fe2+ + Protoporphyrin → 2 H+ + Protoheme  (cytoplasm)
   Genes: AYS47_RS03490

2. glutamate-1-semialdehyde aminotransferase, EC 5.4.3.8
   L-Glutamate 1-semialdehyde ⇌ 5-Amino-4-oxopentanoate  (cytoplasm)
   Genes: AYS47_RS02515

3. Porphobilinogen Synthase, EC 4.2.1.24
   2 5-Amino-4-oxopentanoate → 2 H2O + H+ + Porphobilinogen  (cytoplasm)
   Genes: AYS47_RS01805

4. Hydroxymethylbilane Synthase, EC 2.5.1.61, 4.3.1.8
   H2O + 4 Porphobilinogen → Hydroxymethylbilane + 4 Ammonium  (cytoplasm)
   Genes: AYS47_RS02170

5. Uroporphyrinogen-Iii Synthase, EC 4.2.1.75
   Hydroxymethylbilane → H2O + Uroporphyrinogen III  (cytoplasm)
   Genes: WP_001893159.1 or AYS47_RS06900

6. Uroporphyrinogen Decarboxylase (Uroporphyrinogen Iii), EC 4.1.1.37
   4 H+ + Uroporphyrinogen III → 4 CO2 + Coproporphyrinogen III  (cytoplasm)
   Genes: AYS47_RS04360

7. Coproporphyrinogen Oxidase (O2 Required), EC 1.3.3.3
   Coproporphyrinogen III + 2 H+ + O2 → 2 CO2 + 2 H2O + Protoporphyrinogen IX  (cytoplasm)
   Genes: AYS47_RS06910

8. uroporphyrinogen decarboxylase (uroporphyrinogen I), EC 4.1.1.37
   UroporphyrinogenI + 4 H+ → 4 CO2 + Coproporphyrinogen I  (cytoplasm)
   Genes: AYS47_RS04360

Subsystem: Heme synthesis